A KEGG organism pathway
Organism: Frankia alni (Prokaryotes > Bacteria > Actinomycetota > Frankia) (part 5 of 8)
The steps and any description are KEGG's general ones. This genome's genes are matched to them by orthology.

## Further reactions
* Hexanoyl-[acp] + Malonyl-[acyl-carrier protein] <=> 3-Oxooctanoyl-[acp]. Hexanoyl-[acp] + Malonyl-[acyl-carrier protein] <=> 3-Oxooctanoyl-[acp] + CO2 + Acyl-carrier protein (R04957, EC 2.3.1.179). Catalysed by 3-oxoacyl-[acyl-carrier-protein] synthase II: fabF, fab.
* 3-Oxooctanoyl-[acp] <=> (3R)-3-Hydroxyoctanoyl-[acyl-carrier protein]. (3R)-3-Hydroxyoctanoyl-[acyl-carrier protein] + NADP+ <=> 3-Oxooctanoyl-[acp] + NADPH + H+ (R04536, EC 1.1.1.100). Catalysed by 3-oxoacyl-[acyl-carrier protein] reductase: FRAAL0194, FRAAL3362, FRAAL3460, FRAAL3479, FRAAL3528, FRAAL3666, fabG, conserved hypothetical protein, putative oxidoreductase, FRAAL5468, FRAAL6450.
* trans-Oct-2-enoyl-[acp] <=> Octanoyl-[acp]. Octanoyl-[acp] + NAD+ <=> trans-Oct-2-enoyl-[acp] + NADH + H+ (R04958, EC 1.3.1.9). Catalysed by enoyl-[acyl-carrier protein] reductase II: FRAAL3436.
* Octanoyl-[acp] + Malonyl-[acyl-carrier protein] <=> 3-Oxodecanoyl-[acp]. Octanoyl-[acp] + Malonyl-[acyl-carrier protein] <=> 3-Oxodecanoyl-[acp] + CO2 + Acyl-carrier protein (R04960, EC 2.3.1.179). Catalysed by 3-oxoacyl-[acyl-carrier-protein] synthase II: fabF, fab.
* 3-Oxodecanoyl-[acp] <=> (3R)-3-Hydroxydecanoyl-[acyl-carrier protein]. (3R)-3-Hydroxydecanoyl-[acyl-carrier protein] + NADP+ <=> 3-Oxodecanoyl-[acp] + NADPH (R04534, EC 1.1.1.100). Catalysed by 3-oxoacyl-[acyl-carrier protein] reductase: FRAAL0194, FRAAL3362, FRAAL3460, FRAAL3479, FRAAL3528, FRAAL3666, fabG, conserved hypothetical protein, putative oxidoreductase, FRAAL5468, FRAAL6450.
* trans-Dec-2-enoyl-[acp] <=> Decanoyl-[acp]. Decanoyl-[acp] + NAD+ <=> trans-Dec-2-enoyl-[acp] + NADH + H+ (R04961, EC 1.3.1.9). Catalysed by enoyl-[acyl-carrier protein] reductase II: FRAAL3436.
* Decanoyl-[acp] + Malonyl-[acyl-carrier protein] <=> 3-Oxododecanoyl-[acp]. Decanoyl-[acp] + Malonyl-[acyl-carrier protein] <=> 3-Oxododecanoyl-[acp] + CO2 + Acyl-carrier protein (R04963, EC 2.3.1.179). Catalysed by 3-oxoacyl-[acyl-carrier-protein] synthase II: fabF, fab.
* 3-Oxododecanoyl-[acp] <=> (3R)-3-Hydroxydodecanoyl-[acyl-carrier protein]. (3R)-3-Hydroxydodecanoyl-[acyl-carrier protein] + NADP+ <=> 3-Oxododecanoyl-[acp] + NADPH + H+ (R04964, EC 1.1.1.100). Catalysed by 3-oxoacyl-[acyl-carrier protein] reductase: FRAAL0194, FRAAL3362, FRAAL3460, FRAAL3479, FRAAL3528, FRAAL3666, fabG, conserved hypothetical protein, putative oxidoreductase, FRAAL5468, FRAAL6450.
* trans-Dodec-2-enoyl-[acp] <=> Dodecanoyl-[acyl-carrier protein]. Dodecanoyl-[acyl-carrier protein] + NAD+ <=> trans-Dodec-2-enoyl-[acp] + NADH + H+ (R04724, EC 1.3.1.9). Catalysed by enoyl-[acyl-carrier protein] reductase II: FRAAL3436.
* Dodecanoyl-[acyl-carrier protein] + Malonyl-[acyl-carrier protein] <=> 3-Oxotetradecanoyl-[acp]. Dodecanoyl-[acyl-carrier protein] + Malonyl-[acyl-carrier protein] <=> 3-Oxotetradecanoyl-[acp] + CO2 + Acyl-carrier protein (R04726, EC 2.3.1.179). Catalysed by 3-oxoacyl-[acyl-carrier-protein] synthase II: fabF, fab.
* 3-Oxotetradecanoyl-[acp] <=> (3R)-3-Hydroxytetradecanoyl-[acyl-carrier protein]. (3R)-3-Hydroxytetradecanoyl-[acyl-carrier protein] + NADP+ <=> 3-Oxotetradecanoyl-[acp] + NADPH + H+ (R04566, EC 1.1.1.100). Catalysed by 3-oxoacyl-[acyl-carrier protein] reductase: FRAAL0194, FRAAL3362, FRAAL3460, FRAAL3479, FRAAL3528, FRAAL3666, fabG, conserved hypothetical protein, putative oxidoreductase, FRAAL5468, FRAAL6450.
* trans-Tetradec-2-enoyl-[acp] <=> Tetradecanoyl-[acp]. Tetradecanoyl-[acp] + NAD+ <=> trans-Tetradec-2-enoyl-[acp] + NADH + H+ (R04966, EC 1.3.1.9). Catalysed by enoyl-[acyl-carrier protein] reductase II: FRAAL3436.
* Tetradecanoyl-[acp] + Malonyl-[acyl-carrier protein] <=> 3-Oxohexadecanoyl-[acp]. Tetradecanoyl-[acp] + Malonyl-[acyl-carrier protein] <=> 3-Oxohexadecanoyl-[acp] + CO2 + Acyl-carrier protein (R04968, EC 2.3.1.179). Catalysed by 3-oxoacyl-[acyl-carrier-protein] synthase II: fabF, fab.
* 3-Oxohexadecanoyl-[acp] <=> (3R)-3-Hydroxypalmitoyl-[acyl-carrier protein]. (3R)-3-Hydroxypalmitoyl-[acyl-carrier protein] + NADP+ <=> 3-Oxohexadecanoyl-[acp] + NADPH + H+ (R04543, EC 1.1.1.100). Catalysed by 3-oxoacyl-[acyl-carrier protein] reductase: FRAAL0194, FRAAL3362, FRAAL3460, FRAAL3479, FRAAL3528, FRAAL3666, fabG, conserved hypothetical protein, putative oxidoreductase, FRAAL5468, FRAAL6450.
* trans-Hexadec-2-enoyl-[acp] <=> Hexadecanoyl-[acp]. Hexadecanoyl-[acp] + NAD+ <=> trans-Hexadec-2-enoyl-[acp] + NADH + H+ (R04969, EC 1.3.1.9). Catalysed by enoyl-[acyl-carrier protein] reductase II: FRAAL3436.
* (25R)-3alpha,7alpha,12alpha-Trihydroxy-5beta-cholestan-26-oyl-CoA <=> (25S)-3alpha,7alpha,12alpha-Trihydroxy-5beta-cholestan-26-oyl-CoA (R08734, EC 5.1.99.4). Catalysed by alpha-methylacyl-CoA racemase: FRAAL3385, FRAAL3468, FRAAL4768.
* (25R)-3alpha,7alpha-Dihydroxy-5beta-cholestanoyl-CoA <=> (25S)-3alpha,7alpha-Dihydroxy-5beta-cholestanoyl-CoA (R08739, EC 5.1.99.4). Catalysed by alpha-methylacyl-CoA racemase: FRAAL3385, FRAAL3468, FRAAL4768.
* 3-Oxopropanoate <=> 3-Hydroxypropanoate. 3-Hydroxypropanoate + NADP+ <=> 3-Oxopropanoate + NADPH + H+ (R09289, EC 1.1.1.-). Catalysed by 3-hydroxypropanoate dehydrogenase: FRAAL5471.
* Long-chain trans-2-enoyl-[acyl-carrier protein] => Long-chain acyl-[acyl-carrier protein]. Long-chain acyl-[acyl-carrier protein] + NAD+ <=> Long-chain trans-2-enoyl-[acyl-carrier protein] + NADH + H+ (R13261, EC 1.3.1.118). Catalysed by meromycolic acid enoyl-[acyl-carrier protein] reductase: FRAAL4522.
* Very-long-chain trans-2-enoyl-[acyl-carrier protein] => Very-long-chain acyl-[acyl-carrier protein]. Very-long-chain acyl-[acyl-carrier protein] + NAD+ <=> Very-long-chain trans-2-enoyl-[acyl-carrier protein] + NADH + H+ (R13265, EC 1.3.1.118). Catalysed by meromycolic acid enoyl-[acyl-carrier protein] reductase: FRAAL4522.
* Ultra-long-chain mono-unsaturated trans-2-enoyl-[acyl-carrier protein] <=> Ultra-long-chain mono-unsaturated acyl-[acyl-carrier protein]. Ultra-long-chain mono-unsaturated acyl-[acyl-carrier protein] + NAD+ <=> Ultra-long-chain mono-unsaturated trans-2-enoyl-[acyl-carrier protein] + NADH + H+ (R13269, EC 1.3.1.118). Catalysed by meromycolic acid enoyl-[acyl-carrier protein] reductase: FRAAL4522.
* Ultra-long-chain di-unsaturated trans-2-enoyl-[acyl-carrier protein] <=> Ultra-long-chain di-unsaturated acyl-[acyl-carrier protein]. Ultra-long-chain di-unsaturated acyl-[acyl-carrier protein] + NAD+ <=> Ultra-long-chain di-unsaturated trans-2-enoyl-[acyl-carrier protein] + NADH + H+ (R13273, EC 1.3.1.118). Catalysed by meromycolic acid enoyl-[acyl-carrier protein] reductase: FRAAL4522.
* Catechol <=> 2-Hydroxymuconate semialdehyde. Catechol + Oxygen <=> 2-Hydroxymuconate semialdehyde (R00816, EC 1.13.11.2). Catalysed by catechol 2,3-dioxygenase: FRAAL1366.
* 2-Hydroxymuconate <=> gamma-Oxalocrotonate (R03966, EC 5.3.2.6). Catalysed by 4-oxalocrotonate tautomerase: FRAAL1331.
* 4-Hydroxy-2-oxopentanoate <=> Pyruvate + Acetaldehyde. Acetaldehyde + Pyruvate <=> 4-Hydroxy-2-oxopentanoate (R00750, EC 4.1.3.39). Catalysed by 4-hydroxy 2-oxovalerate aldolase: FRAAL4663.
* 4-Methylcatechol <=> 2-Hydroxy-5-methyl-cis,cis-muconic semialdehyde. 4-Methylcatechol + Oxygen <=> 2-Hydroxy-5-methyl-cis,cis-muconic semialdehyde (R05295, EC 1.13.11.2). Catalysed by catechol 2,3-dioxygenase: FRAAL1366.
* 2-Hydroxy-5-methyl-cis,cis-muconate <=> 2-Oxo-5-methyl-cis-muconate (R05389, EC 5.3.2.6). Catalysed by 4-oxalocrotonate tautomerase: FRAAL1331.
* 3-Oxo-OPC8-CoA <=> OPC6-CoA. OPC6-CoA + Acetyl-CoA <=> CoA + 3-Oxo-OPC8-CoA (R07891, EC 2.3.1.16). Catalysed by acetyl-CoA acyltransferase: FRAAL2514, FRAAL2097, FRAAL3848, fadA.
* 3-Oxo-OPC6-CoA <=> OPC4-CoA. OPC4-CoA + Acetyl-CoA <=> CoA + 3-Oxo-OPC6-CoA (R07895, EC 2.3.1.16). Catalysed by acetyl-CoA acyltransferase: FRAAL2514, FRAAL2097, FRAAL3848, fadA.
* 3-Oxo-OPC4-CoA <=> (+)-7-Isojasmonic acid CoA. (+)-7-Isojasmonic acid CoA + Acetyl-CoA <=> CoA + 3-Oxo-OPC4-CoA (R07899, EC 2.3.1.16). Catalysed by acetyl-CoA acyltransferase: FRAAL2514, FRAAL2097, FRAAL3848, fadA.
* Dolichyl phosphate <=> Dolichyl beta-D-glucosyl phosphate. UDP-glucose + Dolichyl phosphate <=> UDP + Dolichyl beta-D-glucosyl phosphate (R01005, EC 2.4.1.117). Catalysed by dolichyl-phosphate beta-glucosyltransferase: FRAAL1864.
* 2-Oxoglutarate + Acetyl-CoA <=> (R)-2-Hydroxybutane-1,2,4-tricarboxylate. Acetyl-CoA + H2O + 2-Oxoglutarate <=> (R)-2-Hydroxybutane-1,2,4-tricarboxylate + CoA (R00271, EC 2.3.3.14). Catalysed by homocitrate synthase NifV: nifV (FRAAL6814).
* (2S)-Ethylmalonyl-CoA <=> (2R)-Ethylmalonyl-CoA (R09979, EC 5.1.99.1). Catalysed by methylmalonyl-CoA/ethylmalonyl-CoA epimerase: FRAAL4275.
* (2R)-Ethylmalonyl-CoA <=> (2S)-Methylsuccinyl-CoA (R09292, EC 5.4.99.63). Catalysed by ethylmalonyl-CoA mutase: meaA (FRAAL5921).
* 2-Oxoglutarate <=> L-Glutamate. L-Glutamate + NADP+ + H2O <=> 2-Oxoglutarate + Ammonia + NADPH + H+ (R00248, EC 1.4.1.13, 1.4.1.3). Catalysed by glutamate dehydrogenase (NAD(P)+): gdhA (FRAAL6693); glutamate synthase (NADPH) large chain: gltB (FRAAL4965); glutamate synthase (NADPH) small chain: gltD (FRAAL4964).
* D-Erythrose 4-phosphate + Glycerone phosphate <=> Sedoheptulose 1,7-bisphosphate. Sedoheptulose 1,7-bisphosphate <=> Glycerone phosphate + D-Erythrose 4-phosphate (R01829, EC 4.1.2.13). Catalysed by fructose-bisphosphate aldolase, class II: fbaA.
* trans-Anhydromevalonate 5-phosphate <=> Isopentenyl phosphate. trans-Anhydromevalonate 5-phosphate <=> Isopentenyl phosphate + CO2 (R12895, EC 4.1.1.126). Catalysed by flavin prenyltransferase: FRAAL1008.
* Chorismate <=> 2-Amino-2-deoxyisochorismate. 2-Amino-2-deoxyisochorismate + L-Glutamate <=> Chorismate + L-Glutamine (R08956, EC 2.6.1.86). Catalysed by 2-amino-4-deoxychorismate synthase: FRAAL3440.
* Dolichyl phosphate D-mannose + [Protein]-L-serine <=> (Man)1 (Ser/Thr)1. Dolichyl phosphate D-mannose + [Protein]-L-serine <=> Dolichyl phosphate + G13027 (R07620, EC 2.4.1.109). Catalysed by dolichyl-phosphate-mannose-protein mannosyltransferase: FRAAL6290.
* 5-Aminopentanoate <=> 5-Oxopentanoate. 5-Aminopentanoate + 2-Oxoglutarate <=> 5-Oxopentanoate + L-Glutamate (R02274, EC 2.6.1.48). Catalysed by 4-aminobutyrate aminotransferase / (S)-3-amino-2-methylpropionate transaminase / 5-aminovalerate transaminase: gabT.
* 5-Oxopentanoate <=> Glutarate. 5-Oxopentanoate + NAD+ + H2O <=> Glutarate + NADH + H+ (R02401, EC 1.2.1.20). Catalysed by succinate-semialdehyde dehydrogenase / glutarate-semialdehyde dehydrogenase: gabD.
* (S)-2-Hydroxyglutarate <=> 2-Oxoglutarate. (S)-2-Hydroxyglutarate + Quinone <=> 2-Oxoglutarate + Hydroquinone (R12217, EC 1.1.5.13). Catalysed by (S)-2-hydroxyglutarate dehydrogenase: Conserved hypothetical protein (FRAAL3119), putative enzyme (FRAAL4528).
* L-2-Aminoadipate <=> 2-Oxoadipate. L-2-Aminoadipate + 2-Oxoglutarate <=> 2-Oxoadipate + L-Glutamate (R01939, EC 2.6.1.39). Catalysed by 2-aminoadipate transaminase: FRAAL3075, FRAAL4323.
* D-Glycerate <=> 2-Phospho-D-glycerate. D-Glycerate + ATP <=> 2-Phospho-D-glycerate + ADP (R08572, EC 2.7.1.165). Catalysed by glycerate 2-kinase: garK (FRAAL6785).
* 2-Phosphoglycolate <=> Glycolate. 2-Phosphoglycolate + H2O <=> Glycolate + Orthophosphate (R01334, EC 3.1.3.18). Catalysed by phosphoglycolate phosphatase: FRAAL6740.
* Glycolate + Oxygen <=> Glyoxylate + Hydrogen peroxide (R00475, EC 1.1.3.15). Catalysed by glycolate dehydrogenase FAD-linked subunit: FRAAL3861, FRAAL5480.
* Glyoxylate + L-Glutamate <=> 2-Oxoglutarate + Glycine. Glycine + 2-Oxoglutarate <=> Glyoxylate + L-Glutamate (R00372, EC 2.6.1.-). Catalysed by 2-aminoadipate transaminase: FRAAL3075, FRAAL4323.
* Glyoxylate <=> Glycine. L-Alanine + Glyoxylate <=> Pyruvate + Glycine (R00369, EC 2.6.1.-). Catalysed by 2-aminoadipate transaminase: FRAAL3075, FRAAL4323.
* Malonyl-[acp] methyl ester <=> 3-Ketoglutaryl-[acp] methyl ester. Malonyl-[acp] methyl ester + Malonyl-[acyl-carrier protein] <=> 3-Ketoglutaryl-[acp] methyl ester + CO2 + Acyl-carrier protein (R10115, EC 2.3.1.179). Catalysed by 3-oxoacyl-[acyl-carrier-protein] synthase II: fabF, fab.
* 3-Ketoglutaryl-[acp] methyl ester <=> 3-Hydroxyglutaryl-[acp] methyl ester. 3-Ketoglutaryl-[acp] methyl ester + NADPH + H+ <=> 3-Hydroxyglutaryl-[acp] methyl ester + NADP+ (R10116, EC 1.1.1.100). Catalysed by 3-oxoacyl-[acyl-carrier protein] reductase: FRAAL0194, FRAAL3362, FRAAL3460, FRAAL3479, FRAAL3528, FRAAL3666, fabG, conserved hypothetical protein, putative oxidoreductase, FRAAL5468, FRAAL6450.
* Glutaryl-[acp] methyl ester <=> 3-Ketopimeloyl-[acp] methyl ester. Glutaryl-[acp] methyl ester + Malonyl-[acyl-carrier protein] <=> 3-Ketopimeloyl-[acp] methyl ester + CO2 + Acyl-carrier protein (R10119, EC 2.3.1.179). Catalysed by 3-oxoacyl-[acyl-carrier-protein] synthase II: fabF, fab.
* 3-Ketopimeloyl-[acp] methyl ester <=> 3-Hydroxypimeloyl-[acp] methyl ester. 3-Ketopimeloyl-[acp] methyl ester + NADPH + H+ <=> 3-Hydroxypimeloyl-[acp] methyl ester + NADP+ (R10120, EC 1.1.1.100). Catalysed by 3-oxoacyl-[acyl-carrier protein] reductase: FRAAL0194, FRAAL3362, FRAAL3460, FRAAL3479, FRAAL3528, FRAAL3666, fabG, conserved hypothetical protein, putative oxidoreductase, FRAAL5468, FRAAL6450.
* alpha-D-Sedoheptulopyranose 7-phosphate <=> 2-epi-5-epi-Valiolone. alpha-D-Sedoheptulopyranose 7-phosphate <=> 2-epi-5-epi-Valiolone + Orthophosphate (R10937, EC 4.2.3.152). Catalysed by 2-epi-5-epi-valiolone synthase: FRAAL4639.
* Demethylmenaquinol <=> Menaquinol. Demethylmenaquinol + S-Adenosyl-L-methionine <=> Menaquinol + S-Adenosyl-L-homocysteine (R09736, EC 2.1.1.163). Catalysed by demethylmenaquinone methyltransferase / 2-methoxy-6-polyprenyl-1,4-benzoquinol methylase: ubiE.
* UDP-glucose <=> UDP-glucuronate. UDP-glucose + H2O + 2 NAD+ <=> UDP-glucuronate + 2 NADH + 2 H+ (R00286, EC 1.1.1.22). Catalysed by UDPglucose 6-dehydrogenase: ugd (FRAAL1223), udgA (FRAAL5745).
* trans-Cinnamate <=> cis-3-(3-Carboxyethenyl)-3,5-cyclohexadiene-1,2-diol. trans-Cinnamate + Oxygen + NADH + H+ <=> cis-3-(3-Carboxyethenyl)-3,5-cyclohexadiene-1,2-diol + NAD+ (R06783, EC 1.14.12.19). Catalysed by 3-phenylpropionate/trans-cinnamate dioxygenase ferredoxin reductase component: FRAAL3171; 3-phenylpropionate/trans-cinnamate dioxygenase ferredoxin component: FRAAL4561.
* trans-3-Hydroxycinnamate <=> trans-2,3-Dihydroxycinnamate. trans-3-Hydroxycinnamate + Oxygen + NADH + H+ <=> trans-2,3-Dihydroxycinnamate + H2O + NAD+ (R06787, EC 1.14.13.127). Catalysed by 3-(3-hydroxy-phenyl)propionate hydroxylase: FRAAL2325, FRAAL3051, FRAAL3395.
* 2-Hydroxy-6-ketononatrienedioate <=> 2-Hydroxy-2,4-pentadienoate. 2-Hydroxy-6-ketononatrienedioate + H2O <=> 2-Hydroxy-2,4-pentadienoate + Fumarate (R06789, EC 3.7.1.14). Catalysed by 2-hydroxy-6-oxonona-2,4-dienedioate hydrolase: FRAAL3408.
* 4-Methylbenzyl alcohol <=> p-Tolualdehyde. 4-Methylbenzyl alcohol + NAD+ <=> p-Tolualdehyde + NADH + H+ (R05282, EC 1.1.1.90). Catalysed by aryl-alcohol dehydrogenase: xylB (FRAAL4756).
* 2-Methylbenzyl alcohol <=> 2-Methylbenzaldehyde. 2-Methylbenzyl alcohol + NAD+ <=> 2-Methylbenzaldehyde + NADH + H+ (R05348, EC 1.1.1.90). Catalysed by aryl-alcohol dehydrogenase: xylB.
* 3-Methylbenzyl alcohol <=> 3-Methylbenzaldehyde. 3-Methylbenzyl alcohol + NAD+ <=> 3-Methylbenzaldehyde + NADH + H+ (R05347, EC 1.1.1.90). Catalysed by aryl-alcohol dehydrogenase: xylB.
* Tetracycline <=> Chlortetracycline. Tetracycline + FADH2 + Cl- + Oxygen + H+ <=> Chlortetracycline + FAD + 2 H2O (R11478, EC 1.14.19.49). Catalysed by tetracycline 7-halogenase / FADH2 O2-dependent halogenase: FRAAL0926.
* Phenylacetic acid <=> Phenylacetyl-CoA. ATP + Phenylacetic acid + CoA <=> AMP + Diphosphate + Phenylacetyl-CoA (R02539, EC 6.2.1.30). Catalysed by phenylacetate-CoA ligase: FRAAL3108.
* 2-(1,2-Epoxy-1,2-dihydrophenyl)acetyl-CoA <=> 2-Oxepin-2(3H)-ylideneacetyl-CoA (R09837, EC 5.3.3.18). Catalysed by 2-(1,2-epoxy-1,2-dihydrophenyl)acetyl-CoA isomerase: FRAAL0396, FRAAL2628, FRAAL3424.
* 3-Oxo-5,6-dehydrosuberyl-CoA <=> 5-Carboxy-2-pentenoyl-CoA. 3-Oxo-5,6-dehydrosuberyl-CoA + CoA <=> 5-Carboxy-2-pentenoyl-CoA + Acetyl-CoA (R09839, EC 2.3.1.223). Catalysed by 2-(1,2-epoxy-1,2-dihydrophenyl)acetyl-CoA isomerase: FRAAL0396, FRAAL2628, FRAAL3424.
* (3S)-3-Hydroxyadipyl-CoA <=> 3-Oxoadipyl-CoA. (3S)-3-Hydroxyadipyl-CoA + NAD+ <=> 3-Oxoadipyl-CoA + NADH + H+ (R06941, EC 1.1.1.157). Catalysed by 3-hydroxybutyryl-CoA dehydrogenase: FRAAL1983, FRAAL5917.
* 3-Oxoadipyl-CoA <=> Succinyl-CoA. Succinyl-CoA + Acetyl-CoA <=> CoA + 3-Oxoadipyl-CoA (R00829, EC 2.3.1.16). Catalysed by acetyl-CoA acyltransferase: FRAAL2514, FRAAL2097, FRAAL3848, fadA.
* 3,4-Dihydroxy-L-phenylalanine <=> 4,5-seco-Dopa. 3,4-Dihydroxy-L-phenylalanine + Oxygen <=> 4,5-seco-Dopa (R08836, EC 1.13.11.-). Catalysed by 4,5-DOPA dioxygenase extradiol: FRAAL0161.
* Oxaloacetate <=> L-Aspartate. L-Aspartate + 2-Oxoglutarate <=> Oxaloacetate + L-Glutamate (R00355, EC 2.6.1.1). Catalysed by aspartate aminotransferase: aspC.
* Pyruvate <=> L-Alanine. L-Alanine + 2-Oxoglutarate <=> Pyruvate + L-Glutamate (R00258, EC 2.6.1.2). Catalysed by alanine-synthesizing transaminase: FRAAL0078.
* 5,10-Methylenetetrahydromethanopterin <=> 5-Methyl-5,6,7,8-tetrahydromethanopterin. 5,10-Methylenetetrahydromethanopterin + Reduced coenzyme F420 <=> 5-Methyl-5,6,7,8-tetrahydromethanopterin + Coenzyme F420 (R04464, EC 1.5.98.2). Catalysed by 5,10-methylenetetrahydromethanopterin reductase: hypothetical protein (FRAAL3106), FRAAL4875.
* Anthraniloyl-CoA <=> 2-Methylquinolin-4-ol. Anthraniloyl-CoA + 2 Malonyl-CoA <=> 2-Methylquinolin-4-ol + 3 CO2 + 3 CoA (R12049, EC 2.3.1.-). Catalysed by acyl carrier protein: FRAAL1551, FRAAL2912, FRAAL3185, FRAAL5670, FRAAL6258, FRAAL6384, FRAAL6827.
* Indoleglycerol phosphate <=> Indole. Indoleglycerol phosphate <=> Indole + D-Glyceraldehyde 3-phosphate (R02340, EC 4.2.1.20). Catalysed by tryptophan synthase alpha chain: trpA; tryptophan synthase beta chain: trpB.
* Nitrogen <=> Ammonia. 16 ATP + Nitrogen + 8 Reduced ferredoxin + 8 H+ + 16 H2O <=> 16 Orthophosphate + 16 ADP + 8 Oxidized ferredoxin + 2 Ammonia + Hydrogen (R05185, EC 1.18.6.1). Catalysed by nitrogenase molybdenum-iron protein alpha chain: nifD (FRAAL6812); nitrogenase iron protein NifH: nifH (FRAAL6813); nitrogenase molybdenum-iron protein beta chain: nifK (FRAAL6811).
* Acetate <=> Acetyl phosphate. ATP + Acetate <=> ADP + Acetyl phosphate (R00315, EC 2.7.2.1). Catalysed by acetate kinase: ackA (FRAAL5741).
* Acetate <=> Acetyl-CoA. ATP + Acetate + CoA <=> AMP + Diphosphate + Acetyl-CoA (R00235, EC 6.2.1.1). Catalysed by acetyl-CoA synthetase: acs (FRAAL5886).
* 5,10-Methylenetetrahydrofolate <=> 5-Methyltetrahydrofolate. 5-Methyltetrahydrofolate + NAD+ <=> 5,10-Methylenetetrahydrofolate + NADH + H+ (R07168, EC 1.5.1.54). Catalysed by methylenetetrahydrofolate reductase (NADH): metF (FRAAL2163).
* 2-Oxo-3-hydroxy-4-phosphobutanoate <=> O-Phospho-4-hydroxy-L-threonine. O-Phospho-4-hydroxy-L-threonine + 2-Oxoglutarate <=> 2-Oxo-3-hydroxy-4-phosphobutanoate + L-Glutamate (R05085, EC 2.6.1.52). Catalysed by phosphoserine aminotransferase: serC.
* Pyridoxine phosphate <=> Pyridoxal phosphate. Pyridoxine phosphate + Oxygen <=> Hydrogen peroxide + Pyridoxal phosphate (R00278, EC 1.4.3.5). Catalysed by pyridoxamine 5'-phosphate oxidase: pdxH (FRAAL0106).
* L-4-Hydroxyphenylglycine + L-Arginine + L-Serine <=> Nocardicin G. 5 ATP + 3 L-4-Hydroxyphenylglycine + L-Arginine + L-Serine + H2O <=> 5 AMP + 5 Diphosphate + Nocardicin G + L-4-Hydroxyphenylglycyl-L-arginine (R10880). Catalysed by MbtH protein: FRAAL2540, FRAAL4161.
* 2-[(L-Alanin-3-ylcarbamoyl)methyl]-2-hydroxybutanedioate <=> 2-[(2-Aminoethylcarbamoyl)methyl]-2-hydroxybutanedioate. 2-[(L-Alanin-3-ylcarbamoyl)methyl]-2-hydroxybutanedioate <=> 2-[(2-Aminoethylcarbamoyl)methyl]-2-hydroxybutanedioate + CO2 (R12309, EC 4.1.1.117). Catalysed by 2-[(L-alanin-3-ylcarbamoyl)methyl]-2-hydroxybutanedioate decarboxylase: FRAAL6420.
* Phosphoenolpyruvate <=> 3-Phosphonopyruvate (R00661, EC 5.4.2.9). Catalysed by phosphoenolpyruvate phosphomutase: FRAAL6377.
* 3-Phosphonopyruvate <=> Phosphonoacetaldehyde. 3-Phosphonopyruvate <=> Phosphonoacetaldehyde + CO2 (R04053, EC 4.1.1.82). Catalysed by phosphonopyruvate decarboxylase: FRAAL6378.
* Thiamin monophosphate <=> Thiamine. Thiamin monophosphate + H2O <=> Thiamine + Orthophosphate (R02135, EC 3.1.3.100). Catalysed by ribosome biogenesis GTPase / thiamine phosphate phosphatase: FRAAL6016.
* 2-trans,6-trans-Farnesal <=> Farnesoic acid. 2-trans,6-trans-Farnesal + NAD+ + H2O <=> Farnesoic acid + NADH + H+ (R08146, EC 1.2.1.3). Catalysed by aldehyde dehydrogenase (NAD+): FRAAL0315, FRAAL1388, FRAAL2632, FRAAL2896, aldH (FRAAL3375), FRAAL3552, FRAAL4114, FRAAL4196, FRAAL4757, FRAAL5273.
* E-Phenylitaconyl-CoA <=> (2S)-[(R)-Hydroxy(phenyl)methyl]succinyl-CoA. E-Phenylitaconyl-CoA + H2O <=> (2S)-[(R)-Hydroxy(phenyl)methyl]succinyl-CoA (R05599, EC 4.2.1.180). Catalysed by (E)-benzylidenesuccinyl-CoA hydratase: FRAAL3397.
* 2,5-Dihydroxypyridine <=> N-Formylmaleamic acid. 2,5-Dihydroxypyridine + Oxygen <=> N-Formylmaleamic acid (R09125, EC 1.13.11.9). Catalysed by 2,5-dihydroxypyridine 5,6-dioxygenase: FRAAL6169.
* Maleamate <=> Maleic acid. Maleic acid + Ammonia <=> Maleamate + H2O (R03540, EC 3.5.1.107). Catalysed by maleamate amidohydrolase: FRAAL6164.
* L-Threonine <=> 2-Oxobutanoate. L-Threonine <=> 2-Oxobutanoate + Ammonia (R00996, EC 4.3.1.19). Catalysed by threonine dehydratase: FRAAL1151, FRAAL3883.
* S-Adenosyl-L-homocysteine <=> S-Ribosyl-L-homocysteine. S-Adenosyl-L-homocysteine + H2O <=> S-Ribosyl-L-homocysteine + Adenine (R00194, EC 3.2.2.9). Catalysed by adenosylhomocysteine nucleosidase: conserved hypothetical protein.
* 7,8-Dihydroneopterin 3'-triphosphate <=> 6-Pyruvoyltetrahydropterin. 7,8-Dihydroneopterin 3'-triphosphate <=> 6-Pyruvoyltetrahydropterin + Triphosphate (R04286, EC 4.2.3.12). Catalysed by 6-pyruvoyltetrahydropterin/6-carboxytetrahydropterin synthase: ptp.
* UDP-N-acetyl-alpha-D-glucosamine <=> UDP-N-acetyl-3-(1-carboxyvinyl)-D-glucosamine. Phosphoenolpyruvate + UDP-N-acetyl-alpha-D-glucosamine <=> UDP-N-acetyl-3-(1-carboxyvinyl)-D-glucosamine + Orthophosphate (R00660, EC 2.5.1.7). Catalysed by UDP-N-acetylglucosamine 1-carboxyvinyltransferase: murA (FRAAL5820), murA (FRAAL5925).
* Very-long-chain acyl-CoA <=> Very-long-chain alpha-carboxyacyl-CoA. ATP + Very-long-chain acyl-CoA + HCO3- <=> ADP + Orthophosphate + Very-long-chain alpha-carboxyacyl-CoA (R13256, EC 6.4.1.-). Catalysed by acetyl-CoA/propionyl-CoA/long-chain acyl-CoA carboxylase, biotin carboxylase, biotin carboxyl carrier protein: accC; propionyl-CoA/long-chain acyl-CoA carboxylase carboxyl transferase subunit: pcc; acyl-CoA carboxylase epsilon subunit: FRAAL1211.
* Trehalose monomycolate <=> Trehalose dimycolate. 2 Trehalose monomycolate <=> alpha,alpha-Trehalose + Trehalose dimycolate (R13277, EC 2.3.1.122). Catalysed by diacylglycerol O-acyltransferase / trehalose O-mycolyltransferase / mycolyltransferase Ag85: FRAAL5369.
* Trehalose monomycolate <=> mAGP. Trehalose monomycolate + AGP <=> alpha,alpha-Trehalose + mAGP (R13278, EC 2.3.1.-). Catalysed by diacylglycerol O-acyltransferase / trehalose O-mycolyltransferase / mycolyltransferase Ag85: FRAAL5369.
* Trehalose monomycolate + D-Glucose <=> Glucose monomycolate. Trehalose monomycolate + D-Glucose <=> alpha,alpha-Trehalose + Glucose monomycolate (R13280, EC 2.3.1.-). Catalysed by diacylglycerol O-acyltransferase / trehalose O-mycolyltransferase / mycolyltransferase Ag85: FRAAL5369.
* (2R)-O-Phospho-3-sulfolactate <=> (2R)-3-Sulfolactate. (2R)-O-Phospho-3-sulfolactate + H2O <=> (2R)-3-Sulfolactate + Orthophosphate (R05789, EC 3.1.3.71). Catalysed by 2-phosphosulfolactate phosphatase: FRAAL3693.
* (2R)-3-Sulfolactate <=> 3-Sulfopyruvate. (2R)-3-Sulfolactate + NAD+ <=> 3-Sulfopyruvate + NADH + H+ (R07136, EC 1.1.1.37). Catalysed by malate dehydrogenase: mdh.
* L-Aspartate 4-semialdehyde <=> L-2,4-Diaminobutanoate. L-Glutamate + L-Aspartate 4-semialdehyde <=> 2-Oxoglutarate + L-2,4-Diaminobutanoate (R06977, EC 2.6.1.76). Catalysed by diaminobutyrate-2-oxoglutarate transaminase: FRAAL6421.
* 3-Oxopropanoate <=> Acetyl-CoA. 3-Oxopropanoate + CoA + NAD+ <=> Acetyl-CoA + CO2 + NADH + H+ (R00705, EC 1.2.1.18, 1.2.1.27). Catalysed by malonate-semialdehyde dehydrogenase (acetylating) / methylmalonate-semialdehyde dehydrogenase: mmsA (FRAAL1417).
* 3-Oxopropanoate <=> Acetyl-CoA. 3-Oxopropanoate + CoA + NADP+ <=> Acetyl-CoA + CO2 + NADPH + H+ (R00706, EC 1.2.1.18). Catalysed by malonate-semialdehyde dehydrogenase (acetylating) / methylmalonate-semialdehyde dehydrogenase: mmsA.
* Cyclohexane-1-carboxylate <=> Cyclohexane-1-carbonyl-CoA. Cyclohexane-1-carboxylate + CoA + ATP <=> Cyclohexane-1-carbonyl-CoA + AMP + Diphosphate (R05620, EC 6.2.1.-). Catalysed by cyclohexanecarboxylate-CoA ligase: dhbE (FRAAL0189).
* 3-Aminopropanal <=> beta-Alanine. 3-Aminopropanal + NAD+ + H2O <=> beta-Alanine + NADH + H+ (R00904, EC 1.2.1.3). Catalysed by aldehyde dehydrogenase (NAD+): FRAAL0315, FRAAL1388, FRAAL2632, FRAAL2896, aldH, FRAAL3552, FRAAL4114, FRAAL4196, FRAAL4757, FRAAL5273.
* 8-Amino-7-(carboxyamino)nonanoate <=> Dethiobiotin. 8-Amino-7-(carboxyamino)nonanoate + ATP <=> Dethiobiotin + ADP + Orthophosphate (R12934, EC 6.3.3.3). Catalysed by dethiobiotin synthetase: bioD.
* D-Glucose 1-phosphate <=> CDP-glucose. CTP + D-Glucose 1-phosphate <=> Diphosphate + CDP-glucose (R00956, EC 2.7.7.33). Catalysed by glucose-1-phosphate cytidylyltransferase: FRAAL6241.
* UDP-N-acetyl-alpha-D-glucosamine <=> UDP-N-acetyl-2-amino-2-deoxy-D-glucuronate. UDP-N-acetyl-alpha-D-glucosamine + 2 NAD+ + H2O <=> UDP-N-acetyl-2-amino-2-deoxy-D-glucuronate + 2 NADH + 2 H+ (R00421, EC 1.1.1.136). Catalysed by UDP-N-acetyl-D-glucosamine dehydrogenase: FRAAL2058.
* Decaprenol phosphate + UDP-N-acetyl-D-glucosamine <=> GlcNAc-pyrophosphoryldecaprenol. UDP-N-acetyl-D-glucosamine + Decaprenol phosphate <=> UMP + GlcNAc-pyrophosphoryldecaprenol (R12075, EC 2.7.8.35). Catalysed by UDP-GlcNAc:undecaprenyl-phosphate/decaprenyl-phosphate GlcNAc-1-phosphate transferase: rfe (FRAAL5941).
* GlcNAc-pyrophosphoryldecaprenol + dTDP-L-rhamnose <=> Rhamnosyl-N-acetyl-glucosaminyl-decaprenyl diphosphate. dTDP-L-rhamnose + GlcNAc-pyrophosphoryldecaprenol <=> dTDP + Rhamnosyl-N-acetyl-glucosaminyl-decaprenyl diphosphate (R12077, EC 2.4.1.289). Catalysed by N-acetylglucosaminyl-diphospho-decaprenol L-rhamnosyltransferase: FRAAL1254, FRAAL2046, FRAAL4109, FRAAL4600.
* GDP-mannose <=> GDP-4-dehydro-6-deoxy-D-mannose. GDP-mannose <=> GDP-4-dehydro-6-deoxy-D-mannose + H2O (R00888, EC 4.2.1.47). Catalysed by GDPmannose 4,6-dehydratase: gmd (FRAAL1776), FRAAL2056.
* 1D-myo-Inositol 3-phosphate <=> myo-Inositol. 1D-myo-Inositol 3-phosphate + H2O <=> myo-Inositol + Orthophosphate (R01187, EC 3.1.3.25). Catalysed by myo-inositol-1(or 4)-monophosphatase: suhB (FRAAL2074).
* N4-Acetylaminobutanal <=> 4-Acetamidobutanoate. N4-Acetylaminobutanal + NAD+ + H2O <=> 4-Acetamidobutanoate + NADH + H+ (R05050, EC 1.2.1.3). Catalysed by aldehyde dehydrogenase (NAD+): FRAAL0315, FRAAL1388, FRAAL2632, FRAAL2896, aldH, FRAAL3552, FRAAL4114, FRAAL4196, FRAAL4757, FRAAL5273.
* L-Tyrosine <=> 3,4-Dihydroxy-L-phenylalanine. L-Tyrosine + Oxygen <=> 3,4-Dihydroxy-L-phenylalanine + H2O (R00731, EC 1.14.18.1). Catalysed by tyrosinase: FRAAL0531.
* 2-Oxo-2,3-dihydrofuran-5-acetate <=> 3-Oxoadipate. 2-Oxo-2,3-dihydrofuran-5-acetate + H2O <=> 3-Oxoadipate (R02991, EC 3.1.1.24). Catalysed by 3-oxoadipate enol-lactonase: FRAAL3118.
* 1-Acyl-sn-glycerol 3-phosphate <=> Phosphatidate. Phosphatidate + CoA <=> 1-Acyl-sn-glycerol 3-phosphate + Acyl-CoA (R02241, EC 2.3.1.51). Catalysed by 1-acyl-sn-glycerol-3-phosphate acyltransferase: FRAAL2254, FRAAL3756, FRAAL4897, FRAAL5087.
* 1,2-Diacyl-sn-glycerol <=> Triacylglycerol. Triacylglycerol + CoA <=> 1,2-Diacyl-sn-glycerol + Acyl-CoA (R02251, EC 2.3.1.20). Catalysed by wax synthase / diacylglycerol O-acyltransferase: hypothetical protein (FRAAL3613), FRAAL4187; diacylglycerol O-acyltransferase / trehalose O-mycolyltransferase / mycolyltransferase Ag85: FRAAL5369.
* 2-Hydroxy-5-methyl-1-naphthoate <=> 2,7-Dihydroxy-5-methyl-1-naphthoate. 2-Hydroxy-5-methyl-1-naphthoate + 2 Reduced ferredoxin + 2 H+ + Oxygen <=> 2,7-Dihydroxy-5-methyl-1-naphthoate + 2 Oxidized ferredoxin + H2O (R10796, EC 1.14.15.31). Catalysed by 2-hydroxy-5-methyl-1-naphthoate 7-hydroxylase: FRAAL1514.
* (S)-beta-Tyrosyl-[pcp] <=> (S)-3-Chloro-beta-tyrosyl-[pcp]. (S)-beta-Tyrosyl-[pcp] + FADH2 + Cl- + Oxygen + H+ <=> (S)-3-Chloro-beta-tyrosyl-[pcp] + FAD + 2 H2O (R11368, EC 1.14.19.-). Catalysed by flavin reductase: bfl (FRAAL6129).
* Monodechloroaminopyrrolnitrin <=> Aminopyrrolnitrin. Monodechloroaminopyrrolnitrin + FADH2 + Cl- + Oxygen + H+ <=> Aminopyrrolnitrin + FAD + 2 H2O (R11106, EC 1.14.19.-). Catalysed by tetracycline 7-halogenase / FADH2 O2-dependent halogenase: FRAAL0926.
* UDP-2-acetamido-2,6-dideoxy-beta-L-talose <=> UDP-N-acetyl-beta-L-fucosamine (R10676, EC 5.1.3.28). Catalysed by UDP-N-acetyl-L-fucosamine synthase: FRAAL2071.
* 2,5-Dioxopentanoate <=> 2-Oxoglutarate. 2,5-Dioxopentanoate + NADP+ + H2O <=> 2-Oxoglutarate + NADPH + H+ (R00264, EC 1.2.1.3). Catalysed by aldehyde dehydrogenase (NAD+): FRAAL0315, FRAAL1388, FRAAL2632, FRAAL2896, aldH, FRAAL3552, FRAAL4114, FRAAL4196, FRAAL4757, FRAAL5273.

The pathway described above: Metabolic pathways - Frankia alni
KEGG pathway fal01100
